AGORA2 Escherichia coli KTE154: Nucleotide salvage pathway
Organism: Escherichia coli KTE154
4 reactions and 6 genes.

1. Adenine Phosphoribosyltransferase, EC 2.4.2.7, 2.4.2.8
   Adenine + 5-Phospho-alpha-D-ribose 1-diphosphate → AMP + Diphosphate  (cytosol)
   Genes: A317_RS15840 or WP_000127356.1

2. Guanine Phosphoribosyltransferase, EC 2.4.2.22, 2.4.2.7, 2.4.2.8
   Guanine + 5-Phospho-alpha-D-ribose 1-diphosphate → GMP + Diphosphate  (cytosol)
   Genes: A317_RS13840 or A317_RS14530

3. Hypoxanthine Phosphoribosyltransferase (Hypoxanthine), EC 2.4.2.8
   Hypoxanthine + 5-Phospho-alpha-D-ribose 1-diphosphate → IMP + Diphosphate  (cytosol)
   Genes: A317_RS13840

4. uracil phosphoribosyltransferase, EC 2.4.2.9
   5-Phospho-alpha-D-ribose 1-diphosphate + uracil → Diphosphate + UMP  (cytosol)
   Genes: (A317_RS02495 or WP_001295473.1) and unknown gene

Genes: A317_RS15840, WP_000127356.1, A317_RS13840, A317_RS14530, A317_RS02495, WP_001295473.1